# Cardiolipin Biosynthesis CL(i-13:0/i-13:0/i-19:0/23:0) (SMP0496624)

Organism: Mus musculus
Category: Metabolite Pathway / Metabolic

## Description
Cardiolipin (CL) is an important component of the inner mitochondrial membrane where it constitutes about 20% of the total lipid composition. It is essential for the optimal function of numerous enzymes that are involved in mitochondrial energy metabolism (Wikipedia). Cardiolipin biosynthesis occurs mainly in the mitochondria, but there also exists an alternative synthesis route for CDP-diacylglycerol that takes place in the endoplasmic reticulum. This second route may supplement this pathway. All membrane-localized enzymes are coloured dark green in the image. First, dihydroxyacetone phosphate (or glycerone phosphate) from glycolysis is used by the cytosolic enzyme glycerol-3-phosphate dehydrogenase [NAD(+)] to synthesize sn-glycerol 3-phosphate. Second, the mitochondrial outer membrane enzyme glycerol-3-phosphate acyltransferase esterifies an acyl-group to the sn-1 position of sn-glycerol 3-phosphate to form 1-acyl-sn-glycerol 3-phosphate (lysophosphatidic acid or LPA). Third, the enzyme 1-acyl-sn-glycerol-3-phosphate acyltransferase converts LPA into phosphatidic acid (PA or 1,2-diacyl-sn-glycerol 3-phosphate) by esterifying an acyl-group to the sn-2 position of the glycerol backbone. PA is then transferred to the inner mitochondrial membrane to continue cardiolipin synthesis. Fourth, magnesium-dependent phosphatidate cytidylyltransferase catalyzes the conversion of PA into CDP-diacylglycerol. Fifth, CDP-diacylglycerol--glycerol-3-phosphate 3-phosphatidyltransferase synthesizes phosphatidylglycerophosphate (PGP). Sixth, phosphatidylglycerophosphatase and protein-tyrosine phosphatase dephosphorylates PGP to form phosphatidylglycerol (PG). Last, cardiolipin synthase catalyzes the synthesis of cardiolipin by transferring a phosphatidyl group from a second CDP-diacylglycerol to PG. It requires a divalent metal cation cofactor.

## Reactions among these elements
1. Dihydroxyacetone phosphate + NADH => Glycerol 3-phosphate + NAD; enzyme: Glycerol-3-phosphate dehydrogenase [NAD(+)], cytoplasmic (Gpd1)
2. Isotridecanoyl-CoA + Glycerol 3-phosphate => Coenzyme A + LysoPA(i-13:0/0:0); enzyme: Glycerol-3-phosphate acyltransferase
3. LysoPA(i-13:0/0:0) + Isotridecanoyl-CoA => PA(i-13:0/i-13:0) + Coenzyme A; enzyme: 1-Acyl-sn-glycerol-3-phosphate acyltransferase epsilon
4. Cytidine triphosphate + PA(i-13:0/i-13:0) => Pyrophosphate + CDP-DG(i-13:0/i-13:0); enzyme: Phosphatidate cytidylyltransferase 2
5. CDP-DG(i-13:0/i-13:0) + Glycerol 3-phosphate => PGP(i-13:0/i-13:0) + Cytidine monophosphate; enzyme: CDP-diacylglycerol--glycerol-3-phosphate 3-phosphatidyltransferase, mitochondrial

## Proteins
Glycerol-3-phosphate dehydrogenase [NAD(+)], cytoplasmic (Gpd1, P13707); Glycerol-3-phosphate dehydrogenase [NAD(+)], cytoplasmic (Gpd1, Q5DTS5); 1-Acyl-sn-glycerol-3-phosphate acyltransferase epsilon (Agpat5, Q9D1E8); 1-acyl-sn-glycerol-3-phosphate acyltransferase epsilon (Agpat5, Q8CGN6); Phosphatidate cytidylyltransferase 2 (Cds2, Q99L43); Phosphatidate cytidylyltransferase 2 (Cds2, Q6NSU1); CDP-diacylglycerol--glycerol-3-phosphate 3-phosphatidyltransferase, mitochondrial (Pgs1, Q8BHF7); CDP-diacylglycerol--glycerol-3-phosphate 3-phosphatidyltransferase, mitochondrial (Pgs1, Q8R4R7); Phosphatidylglycerophosphatase and protein-tyrosine phosphatase 1 (Ptpmt1, Q66GT5); Phosphatidylglycerophosphatase and protein-tyrosine phosphatase 1 (Ptpmt1, Q9D622); Glycerol-3-phosphate acyltransferase; Cardiolipin synthase

## Genes in the diagram
Gpam, Crls1

## Metabolites
CDP-DG(i-13:0/i-13:0); Coenzyme A; Cytidine monophosphate; Cytidine triphosphate; Dihydroxyacetone phosphate; Glycerol 3-phosphate; Hydrogen Ion; Isotridecanoyl-CoA; LysoPA(i-13:0/0:0); NAD; NADH; PA(i-13:0/i-13:0); PG(16:0/16:0); PGP(i-13:0/i-13:0); Phosphate; Pyrophosphate; Water

## References
PMID 3027100, PMID 3755721, PMID 3015943, PMID 1721057, PMID 16682971, PMID 16141072